One subsystem of model1 (rafaefarrukh/BSc_Thesis), a genome-scale metabolic model of an organism or community that the file does not name: 6 reactions and 7 genes.
The model file names no subsystems; reactions are grouped by the subsystem or pathway that their identifiers have in BiGG, VMH, KEGG or MetaCyc, so a group may be only a fragment of its pathway.

reaction | equation | compartment | EC | gene rule | PMID
Isocitrate lyase | Isocitrate -> Glyoxylate + Succinate | cytosol | 4.1.3.1 | MPDKNC_00442 | -
Malate synthase | Acetyl-CoA + Glyoxylate + H2O -> CoA + H+ + L-Malate | cytosol | 2.3.3.9 | MPDKNC_00441 | -
Malic enzyme (NADP) | L-Malate + NADP+ -> CO2 + NADPH + Pyruvate | cytosol | 1.1.1.40 | MPDKNC_03220 | -
Inorganic diphosphatase | H2O + Diphosphate -> H+ + 2 Phosphate | cytosol | 3.6.1.1 | MPDKNC_03226 or MPDKNC_03831 | -
Phosphoenolpyruvate carboxylase | CO2 + H2O + Phosphoenolpyruvate -> H+ + Oxaloacetate + Phosphate | cytosol | 4.1.1.31 | MPDKNC_02098 | -
Phosphoenolpyruvate carboxykinase | ATP + Oxaloacetate -> ADP + CO2 + Phosphoenolpyruvate | cytosol | 4.1.1.49 | MPDKNC_03324 | -

Subsystem: Anaplerotic Reactions